Glutamate metabolism in Helicobacter pylori GAM239Bi
Subsystem of AGORA2 Helicobacter pylori GAM239Bi, a genome-scale metabolic model of Helicobacter pylori GAM239Bi, version 2.01. It holds 7 reactions and 8 genes.
Reactions are grouped by the subsystem they have in other AGORA2 strains.

1. glutamate racemase (GLUR), EC 5.1.1.3
   D-Glutamate ⇌ L-glutamate  (cytoplasm)
   Genes: 1159034.3.927.peg
   MetaNetX MNXR31606

2. ATP:L-glutamate 1-phosphotransferase (G1PT)
   ATP + L-glutamate + proton ⇌ ADP + L-Glutamyl 1-phosphate  (cytoplasm)
   Genes: HMPREF1406_RS07750 or WP_000879975.1

3. Glutamine Synthetase (GLNS), EC 6.3.1.2
   ATP + L-glutamate + Ammonium → ADP + L-glutamine + proton + hydrogenphosphate  (cytoplasm)
   Genes: 1159034.3.935_18.peg
   Rhea 16172; KEGG R00253; MetaNetX MNXR100024

4. Glutamate Decarboxylase (GLUDC), EC 4.1.1.15
   L-glutamate + proton → 4-Aminobutanoate + Carbon dioxide  (cytoplasm)
   Genes: WP_001158584.1 or HMPREF1406_RS03970
   Rhea 17788; KEGG R00261; MetaNetX MNXR95942

5. glutamate dehydrogenase (NADP) (GLUDy), EC 1.4.1.4
   L-glutamate + Water + Nicotinamide adenine dinucleotide phosphate ⇌ 2-Oxoglutarate + proton + Nicotinamide adenine dinucleotide phosphate - reduced + Ammonium  (cytoplasm)
   Genes: 1159034.3.202_8.peg
   MetaNetX MNXR82980

6. 1-pyrroline-5-carboxylate dehydrogenase (P5CD), EC 1.5.1.12
   1-Pyrroline-5-carboxylate + 2 Water + Nicotinamide adenine dinucleotide → L-glutamate + proton + Nicotinamide adenine dinucleotide - reduced  (cytoplasm)
   Genes: HMPREF1406_RS07145
   MetaNetX MNXR69619

7. 1-pyrroline-5-carboxylate dehydrogenase (PUTA3), EC 1.5.1.12
   L-Glutamate 5-semialdehyde + Water + Nicotinamide adenine dinucleotide → L-glutamate + 2 proton + Nicotinamide adenine dinucleotide - reduced  (cytoplasm)
   Genes: HMPREF1406_RS07145
   MetaNetX MNXR32297

Genes: HMPREF1406_RS07750, WP_000879975.1, 1159034.3.935_18.peg, WP_001158584.1, HMPREF1406_RS03970, 1159034.3.202_8.peg, 1159034.3.927.peg, HMPREF1406_RS07145